Cardiolipin Biosynthesis CL(22:6(4Z,7Z,10Z,13Z,16Z,19Z)/16:1(9Z)/18:1(9Z)/16:0) (SMP0317216)

Organism: Mus musculus
Category: Metabolite Pathway / Metabolic

Description
Cardiolipin (CL) is an important component of the inner mitochondrial membrane where it constitutes about 20% of the total lipid composition. It is essential for the optimal function of numerous enzymes that are involved in mitochondrial energy metabolism (Wikipedia). Cardiolipin biosynthesis occurs mainly in the mitochondria, but there also exists an alternative synthesis route for CDP-diacylglycerol that takes place in the endoplasmic reticulum. This second route may supplement this pathway. All membrane-localized enzymes are coloured dark green in the image. First, dihydroxyacetone phosphate (or glycerone phosphate) from glycolysis is used by the cytosolic enzyme glycerol-3-phosphate dehydrogenase [NAD(+)] to synthesize sn-glycerol 3-phosphate. Second, the mitochondrial outer membrane enzyme glycerol-3-phosphate acyltransferase esterifies an acyl-group to the sn-1 position of sn-glycerol 3-phosphate to form 1-acyl-sn-glycerol 3-phosphate (lysophosphatidic acid or LPA). Third, the enzyme 1-acyl-sn-glycerol-3-phosphate acyltransferase converts LPA into phosphatidic acid (PA or 1,2-diacyl-sn-glycerol 3-phosphate) by esterifying an acyl-group to the sn-2 position of the glycerol backbone. PA is then transferred to the inner mitochondrial membrane to continue cardiolipin synthesis. Fourth, magnesium-dependent phosphatidate cytidylyltransferase catalyzes the conversion of PA into CDP-diacylglycerol. Fifth, CDP-diacylglycerol--glycerol-3-phosphate 3-phosphatidyltransferase synthesizes phosphatidylglycerophosphate (PGP). Sixth, phosphatidylglycerophosphatase and protein-tyrosine phosphatase dephosphorylates PGP to form phosphatidylglycerol (PG). Last, cardiolipin synthase catalyzes the synthesis of cardiolipin by transferring a phosphatidyl group from a second CDP-diacylglycerol to PG. It requires a divalent metal cation cofactor.

References
PMID 3027100, PMID 3755721, PMID 3015943, PMID 1721057, PMID 16682971, PMID 16141072